Exchange/demand reaction in Escherichia coli KTE96
Subsystem of AGORA2 Escherichia coli KTE96, a genome-scale metabolic model of Escherichia coli KTE96, version 2.01. It holds 542 reactions and 102 genes.

reaction | equation | compartment | EC | gene rule | PMID
Demand for ATP, Cytosolic | ATP + H2O → ADP + H+ + phosphate | cytosol | - | - | -
DNA replication | → DNA replication | cytosol | - | A1WG_RS12820 and A1WG_RS13340 and A1WG_RS04000 and A1WG_RS06815 and A1WG_RS01110 and A1WG_RS13325 and A1WG_RS16065 and A1WG_RS18905 and A1WG_RS06145 and unknown genes and A1WG_RS10605 and A1WG_RS13330 and A1WG_RS08350 and unknown genes and A1WG_RS15925 and A1WG_RS14030 and A1WG_RS16135 and A1WG_RS19675 | -
Protein biosynthesis | → Protein biosynthesis | cytosol | - | A1WG_RS10990 and A1WG_RS12255 and A1WG_RS11080 and A1WG_RS09110 and A1WG_RS14430 and A1WG_RS06135 and unknown gene and A1WG_RS09120 and A1WG_RS15405 and A1WG_RS11020 and A1WG_RS18505 and A1WG_RS11085 and A1WG_RS08425 and A1WG_RS11055 and A1WG_RS09975 and A1WG_RS12260 and A1WG_RS11060 and A1WG_RS09685 and A1WG_RS11040 and A1WG_RS13320 and A1WG_RS13610 and A1WG_RS10950 and A1WG_RS11065 and A1WG_RS02485 and A1WG_RS18965 and A1WG_RS11075 and A1WG_RS02790 and A1WG_RS14435 and A1WG_RS10965 and A1WG_RS15190 and A1WG_RS10985 and (A1WG_RS07650 or A1WG_RS10975) and A1WG_RS18075 and A1WG_RS11070 and A1WG_RS04865 and A1WG_RS11005 and A1WG_RS11015 and A1WG_RS15930 and A1WG_RS18060 and A1WG_RS15510 and A1WG_RS10995 and A1WG_RS11115 and unknown gene and A1WG_RS06530 and A1WG_RS17810 and A1WG_RS02795 and A1WG_RS10960 and A1WG_RS02800 and A1WG_RS11035 and A1WG_RS00595 and A1WG_RS15410 and A1WG_RS11305 and A1WG_RS00545 and A1WG_RS04050 and A1WG_RS11050 and (A1WG_RS07645 or A1WG_RS14035) and (A1WG_RS16930 or A1WG_RS10340) and A1WG_RS10970 and A1WG_RS02785 and A1WG_RS09990 and A1WG_RS11010 and A1WG_RS11120 and A1WG_RS08330 and A1WG_RS02780 and A1WG_RS04670 and A1WG_RS20235 and unknown gene and A1WG_RS14425 and A1WG_RS11025 and A1WG_RS13615 and unknown gene and A1WG_RS11030 and A1WG_RS11045 and A1WG_RS09980 and A1WG_RS10915 and A1WG_RS11000 and A1WG_RS15185 | -
RNA transcription | → RNA transcription | cytosol | - | A1WG_RS18070 and A1WG_RS13315 and unknown gene and A1WG_RS19190 and unknown gene and A1WG_RS15490 and A1WG_RS18270 and A1WG_RS14420 and unknown gene and A1WG_RS15955 and A1WG_RS10955 and A1WG_RS15920 and A1WG_RS14415 | -
Boundary reactions, cytosol, leaves the system: 4-Hydroxy-benzyl alcohol; 5-deoxyribose; S-Adenosyl-4-methylthio-2-oxobutanoate; Hydroquinone; Sodium; Biotin; 5-Deoxyadenosine; [ThiS protein].
Boundary reactions, cytosol, both ways: 4,5-dihydroxy-2,3-pentanedione; Produced biomass; Peptidoglycan polymer (n-1 subunits); Sulfur; Thiocarboxy-[ThiS protein].
Boundary reactions, extracellular space, both ways: 1,5-Diaminopentane; 1-hydroxy S-ibuprofen; 1-hydroxy S-ibuprofen-glucuronide; 1-OH-midazolam-glucuronide; 1-OH-midazolam; 2-Dehydro-3-deoxy-D-gluconate; 2-Demethylmenaquinone 8; 2-hydroxy-atorvastatin-acid / ortho-hydroxy-atorvastatin acid; 2-hydroxy-atorvastatin-acyl-glucuronide; 2-hydroxy-atorvastatin-lactone / ortho-hydroxy-atorvastatin lactone; 2-hydroxy-atorvastatin-lactone-glucuronide; 2-hydroxy-S-ibuprofen; 2-hydroxy S-ibuprofen-glucuronide; 2-Hydroxyphenylacetate; 2-Hydroxycarbamazepine; 2-Hydroxy Carbamazepine Glucuronide; 2-Hydroxymetronidazole; 2-Hydroxymetronidazole Glucuronide; L-dopa; 3-hydroxy S-ibuprofen; 3-hydroxy S-ibuprofen-glucuronide; 3-methoxy-acetaminophen; 3-Hydroxycarbamazepine; 3-Hydroxy Carbamazepine Glucuronide; 3-Hydroxydesloratadine; 3-Hydroxydesloratadine Glucuronide; 3-Hydroxy N-Desethylamiodarone (3-Hydroxy_MDEA) (M8); 3-Hydroxy N-Desethylamiodarone Glucuronide (3-Hydroxy_MDEA_Glc) (M15); 3-Hydroxymorphinan; 3-Hydroxymorphinan O-Glucuronide; 4-Aminobutanoate; 4-Dehydroxytempol; 4-Dehydroxytempol 1-O-Glucuronide; 4-OH-midazolam-glucuronide; 4-Hydroxydiclofenac; 4-Hydroxydiclofenac Glucuronide; 4-Hydroxybenzyl Ketoprofen; 4-Hydroxybenzyl Ketoprofen Glucuronide; 4-Hydroxy Levamisole (M1); 4-Hydroxy Levamisole Glucuronide; 4-Hydroxymethamphetamine; 4-Hydroxymethamphetamine Glucuronide; 4-Hydroxypropanolol; 4-Hydroxypropranolol Glucuronide; 4-Hydroxytriazolam; 4-Hydroxy Triazolam Glucuronide; 4-Hydroxyvoriconazole; 4-Hydroxyvoriconazole Glucuronide; 4-OH-midazolam; 5-Aminosalicylic Acid (Mesalamine); 5-Fluorouracil; 5-Hydroxy-Sulfapyridine; 5-Hydroxy-Sulfapyridine-O-Glucuronide; 5-hydroxy-fluvastatin; 5-hydroxy-fluvastatin-glucuronide; 6-beta-OH-gliclazide; 6-beta-OH-gliclazide-glucuronide; 6-hydroxy-fluvastatin; 6-hydroxy-fluvastatin-glucuronide; 7-Aminoclonazepam; 7-beta-OH-gliclazide; 7-beta-OH-gliclazide-glucuronide; 7-hydroxy-Efavirenz; 7-hydroxy-Efavirenz Glucuronide; 8,14-Dihydroxyefavirenz; 8,14-Dihydroxyefavirenz Glucuronide; 8-hydroxy-Efavirenz; 8-hydroxy-Efavirenz Glucuronide; L-cysteate(1-); N-Hydroxylated Phenacetin; N-Hydroxylated Phenacetin Glucuronide; R-6-Hydroxywarfarin; R-6-Hydroxywarfarin Glucuronate; R-7-Hydroxywarfarin; R-7-Hydroxy Warfarin Glucuronate; R-8-Hydroxywarfarin; R-8-Hydroxywarfarin Glucuronate; S-4-Hydroxywarfarin; S-4-Hydroxywarfarin Glucuronate; S-6-Hydroxywarfarin; S-6-Hydroxywarfarin Glucuronate; Acetate; N-Acetyl-5-Aminosalicylic Acid; Acetyl 4-Aminobenzoylglycine; Acetyl 4-Aminobenzoylglycine Glucuronide; Acetoacetate; Acetaldehyde; N-acetyl-D-glucosamine; N-Acetylisoniazid; acetaminophen/ paracetamol; Acetaminophen Glucuronide; Acetaminophen glucuronide; Adenosine; Adenosylcobalamin; 2-Oxoglutarate; D-alanine; L-alanine; L-alanyl-L-aspartate; L-alanyl-L-glutamine; L-alanyl-L-glutamate; L-alanylglycine; L-alanyl-L-histidine; L-alanyl-L-leucine; L-alanyl-L-threonine; Allantoin; 4-Hydroxyalprazolam; 4-Hydroxyalprazolam Glucuronide; Alpha-Hydroxyalprazolam; Alpha-Hydroxyalprazolam Glucuronide; Desmethylalfentanil (AM14); Desmethylalfentanil Glucuronide (AM14 Glucuronide); AM1c (cyclosporine); AM1c-glucuronide (cyclosporine); N-(4-Hydroxyphenyl)Propanamide (AM5); N-(4-Hydroxyphenyl)Propanamide Glucuronide (AM5 Glucuronide); Desmethylnoralfentanil (AM6); Desmethylnoralfentanil Glucuronide (AM6 Glucuronide); Amiodarone; Carboxylamiodarone (M12); Carboxylamiodarone Glucuronide (M19); Amiodarone Glucuronide (M16); 4-Aminobenzoylglycine; 4-Aminobenzoylglycine Glucuronide; Oxidation Product Of M3 M6; Amantadine M6 Glucuronide; 7-Amino Nitrozepam; L-arabinose; Arbutin; L-arginine; arsenite; arsenate; L-aspartate; atorvastatin-acid; atorvastatin-acyl-glucuronide / G2; atorvastatin-ether-glucuronide -G1; atorvastatin-lactone; atorvastatin-lactone-ether-glucuronide / G3; (Bis-(P-Hydroxyphenyl)-Pyridyl-2-Methane; Bis-(P-Hydroxy-Phenyl)-Pyridyl-2-Methane Glucuronide; BILR 355; BILR M10; BILR M12; BILR M14; BILR M15; BILR M16; BILR M7; Bosentan; Bosentan Glucuronide; Butyrate; butanesulfonate.
Boundary reactions, extracellular space, both ways: benzoate; Benzoic Acid Glucuronide; Benzamide; calcium(2+); S-carboxy ibuprofen; S-carboxy ibuprofen glucuronide; Cob(I)alamin; Cob(II)alamin; Carbamazepine; Carbamazepine Glucuronide; Cadmium; CD6168; CD6168 Glucuronide; L-cysteinylglycine; Chloramphenicol; Chloramphenicol 3-Glucuronide; Citrate; Chloride; Celecoxib; Carboxycelecoxib; Carboxycelecoxib Glucuronide; Celecoxib Glucuronide; Clopidogrel Carboxylic Acid; Clopidogrel Acyl-Beta-D-Glucuronide; Carbon dioxide; Co2+; L-Carnitine; cerivastatin-M1; cerivastatin-M23; cytosine; crotonobetaine; Cu2+; cerivastatin-M1-glucuronide; cerivastatin-M23-glucuronide; Cytidine; Clonazepam; Deaminated Amiodarone (M5); Deaminated Amiodarone Glucuronide (M14); 2-deoxyadenosine; Diclofenac; Diclofenac Acyl Glucuronide; Deoxycytidine; laurate; Di-N-Desethylamiodarone (DDEA); Di-N-Desethylamiodarone Glucuronide Conjugate (DDEA_Glc); Desmethylastemizole; Desmethylastemozole Glucuronide; Gemcitabine; 2,2-Difluorodeoxyuridine; Deoxyguanosine; 5,6-Dihydro-5-fluorouracil; 2,3-dihydroxicinnamic acid; 3-(2,3-Dihydroxyphenyl)propanoate; Digoxin; Digoxin 16-Glucuronide; Deoxyinosine; Deleobuvir; Deleobuvir Glucuronide; Dimethylamine; Dimethyl sulfide; Dimethyl sulfoxide; 5-O-Desmethyl Donepezil; 6-O-Desmethyldonepezil; Donepezil Metabolite M11; Donepezil Metabolite M12; Donepezil Metabolite M13; Donepezil Metabolite M14; Donepezil Metabolite M9; Etravarine Dihydroxylated (M4, M5, M6); Etravarine Dihydroxylated Glucuronide; Dihydroxyvoriconazole; Dihydroxyvoriconazole Glucuronide; Dopamine; 2-deoxy-D-ribose; Deoxyuridine; Dextrorphan; Dextrorphan O-Glucuronide; Efavirenz; Efavirenz Glucuronide; Eltrombopag; Eltrombopag Glucuronide (M2); Eltrombopag M3 (Glucuronide Conjugate); Eltrombopag M4 (Glucuronide Conjugate); Estradiol c; 17beta-estradiol 3-glucosiduronic acid; Estriol c; 16-Glucuronide-estriol; Estrone cytosol; estrone 3-glucosiduronic acid; Ethanolamine; ethanesulfonate; Ethanol; Ezetimibe; Ezetimibe Glucuronide; 5-Fluorocytosine; Fe2+; Fe3+; Ferrichrome; Formate; D-Fructose; L-Fucose 1-phosphate; Fumarate; fluvastatin; fluvstatin-glucuronide; des-isopropyl-dihydro-fluvastatin-tetranor; des-isopropyl-dihydro-fluvastatin-tetranor-glucuronide; D-Glucose 6-phosphate; D-Galactose; D-Galactarate; D-Galactonate; galactitol; D-Galacturonate; D-Glucosamine; gamma-butyrobetaine; glucuronide-conjugate of 3-methoxy-acetaminophen; D-glucose; D-gluconate; D-glucarate(2-); D-glucuronate; L-glutamine; Galantamine; Galantamine Glucuronide; L-glutamate; Glycine; Glycyl-L-asparagine; Glycyl-L-aspartate; glycine betaine; Glycerol; Glycerol 3-phosphate; glycolate; Gly-Cys; Glycyl-L-glutamine; Glycyl-L-glutamate; Glycylleucine; Glycyl-L-methionine; Glycylphenylalanine; Glycylproline; Glycyl-L-tyrosine; Gemfibrozil; Gemfibrozil 1-O-Beta-Glucuronide; Gemfibrozil M1 (4-Ring Hydroxylated Metabolite); Gemfibrozil M2 (Benzyl Alcohol Metabolite); Gemfibrozil M3 (Benzoic Acid Metabolite); M3 Glucuronide; M2 Glucuronide; M1 Glucuronide; Guanosine; glucuronide-thiomethyl-acetaminophen conjugate; proton; Water.
Boundary reactions, extracellular space, both ways: Hexadecanoate (n-C16:0); hexanesulfonate; Hg2+; L-histidine; Hesperetin; Hesperetin 3,7-Diglucuronide; Hesperetin 3-O-Glucuronide (Aglycone Of Hesperidin); Hesperetin 3-O-Sulfate; Hesperetin 3-O-Glucuronide 7-Sulfate; Hesperetin 7-O-Glucuronide (Aglycone Of Hesperidin); Hesperetin 7-O-Sulfate; Hesperetin 7-O-Glucuronide 3-Sulfate; Hypoxanthine; ibuprofen-S; ibuprofen acyl glucuronide; L-isoleucine; Indomethacin; Indomethacin Glucuronide; Indole; Inosine; Indinavir; Indanyl Glucuronide M1; Isethionic acid; Isoniazid; Isosorbide 5-Mononitrate; Isosorbide 5-Mononitrate 2-Beta-D-Glucuronide; potassium; Ketoprofen (2-(3-Benzoylphenyl)Propionic Acid); Ketoprofen Glucuronide; D-lactate; L-lactate; Lactulose; Lactose; L-leucine; Losartan-E3174/ losartan-M6; Losartan; Losartan-N1-glucuronide; Losartan-M4 (glucuronide derivative); Losartan-N2-glucuronide / Losartan-M7; L-lysine; L-malate; Maltose; Maltohexaose; maltotriose; D-Mannose; D-Mannose 6-phosphate; mannotriose (beta-1,4); Midazolam; Midazolam Glucuronide; Midazolam-Glucuronide; Melibiose; methanol; D-Methionine; L-methionine; L-methionyl-L-alanine; L-methionine-R-sulfoxide; L-Methionine Sulfoxide; magnesium; Misonidazole; Misonidazole Glucuronide; Mn2+; D-Mannitol; 3-(n-Morpholino)Propanesulfonic Acid; Menaquinone 8; Morphine; Morphine 3-Glucuronide; Morphine 6-Glucuronide; methanesulfonate; Metronidazole; Metronidazole Beta-D-Glucuronide; Sodium; Nitrosochloramphenicol; Ammonium; NMN; Nitrite; Nitrate; Nisoldipine (M5); Nisoldipine (M5) Glucuronide; Norverapamil; Norverapamil Glucuronide; Nitrazepam, Benzalin, Neozepam; O2; octadecanoate (n-C18:0); O-Desmethylepigalantamine; O-Desmethylepigalantamine Glucuronide; O-Desmethylgalantamine; O-Desmethylgalantamine Glucuronide; Etravarine Monohydroxylated (M1, M2, M3); Etravarine Monohydroxylated Glucuronide (M7); P-Hydroxyphenobarbital; Phenobarbital O-Glucuronide; Ornithine; Lead; p-Cresol; L-phenylalanine; Protoheme; p-hydroxyphenylpropionic acid; 3-(3-Hydroxyphenyl)Propionate Glucuronide; Phenacetin Glucuronide; hydrogenphosphate; Pimelate; (R)-Pantothenate; Diphosphate; Phenylpropanoate; L-proline; Probenecid; Probenecid Acyl Beta-D-Glucuronide; Prontosil; Prontosil Glucuronide; Propranolol; Propranolol Glucuronide; Paroxetine Mi; Paroxetine Mii; Paroxetine Mii Glucuronide; Paroxetine Mi Glucuronide; Putrescine; pitavastatin; pitavastatin-glucuronide; pravastatin; pravastatin glucuronide; R406; Lactam N-Glucuronide Of R406; R529; Glucuronide R529; R788 (Fostamatinib); Regorafenib; regorafenib-N-ß-glucuronide; Repaglinide; Repaglinide Acyl-Beta-D-Glucuronide; D-ribose; L-Rhamnose; SKF 104557 (N-Despropyl Ropinirole); SKF 104557 Carbamyl Glucuronide; SKF 96990; SKF 96990 Glucuronide; Hydroxy Ropinirole; SKF 89124 Glucuronide; rosuvastatin; rosuvastatin-glucuronide; Salicin; Sb-611855 (Intermediate Of M3); Sb_Y (Intermediate Of M4); D-glucitol; SCH 488128; SCH 57871; SCH 57871 Glucuronide; D-serine; L-serine; Nw 1689 (N-Dealkylated Safinamide); Nw 1689 Acyl Glucuronide.
Boundary reactions, extracellular space, both ways: Sulfathiazole; Sulfathiazole Glucuronide; Siroheme; simvastatin-acyl-glucuronide; 2-Sulfamoylacetylphenol; 2-Sulfamoylacetylphenol Glucuronide; simvastatin dihydroxy acid form; SN-38; SN38 glucuronide; sulfate; Spermidine; Sulfinpyrazone; Sulfinpyrazone Glucuronide; Sulfinpyrazone Sulfone; Sulfinpyrazone Sulfone Glucuronide; Sitagliptin; Sitagliptin M3 (Ether Glucuronide Conjugate Of A Hydroxylated Derivative); Sitagliptin M4 (N-Carbomyl Glucuronide Conjugate); Succinate; Sucrose; sulfoacetate; N-(2-Methyl-3-Chlorophenyl)-Anthranilic Acid; Taurine; Troglitazone; Troglitazone Glucuronide; Thiamin; L-threonine; thiomethyl-sulphoxide-conjugate-acetaminophen; Thymidine; Tolfenamic Acid; Tolfenamic Acid 1A; Tolfenamic Acid 1B; Tolfenamic Acid 1X; Tolfenamic Acid 2; Tolfenamic Acid 2A; Tolfenamic Acid 3; Tolfenamic Acid 4; N-(2-Hydroxymethyl-3-Chlorophenyl)-Anthranilic Acid; N-(2-Hydroxymethyl-3-Chloro-4-Hydroxyphenyl)-Anthranilic Acid; N-(2-Formyl-3-Chlorophenyl) Anthranilic Acid; N-(2-Methyl-3- Chloro-4-Hydroxyphenyl)-Anthranilic Acid; Tolfenamic Acid M4A; N-(2-Methyl-3-Chloro-5-Hydroxyphenyl)-Anthranilic Acid; Tolfenamic Acid M5A; Tolfenamic Acid M5B; N-(2-Carboxy-3-Chlorophenyl)-Anthranilic Acid; N-(2-Methyl-3-Chloro-4-Metoxyphenyl)-Anthranilic Acid; Telmisartan; Telmisartan Glucuronide; trimethylamine; thiomethyl-conjugate-acetaminophen; Trimethylamine N-oxide; Tolcapone; Tolcapone N-Acetyl Amino Metabolite; Tolcapone N-Acetyl Amino Glucuronide; Tolcapone Amine Derivative; Tolcapone Amine Glucuronide; Tolcapone 3-Beta-D-Glucuronide; Tempol 1-O-Glucuronide And 4-O-Glucoside; Tempol 4-O-Glucoside; Tempol 4-O-Glucuronide; Tempol Hydroxylamine; Trehalose; L-tryptophan; thiomethyl-sulphoxide-acetaminophen-glucuronide; thiosulfate(2-); tetradecanoate (n-C14:0); L-tyrosine; uracil; Uridine; L-valine; Xanthine; xanthosine; aldehydo-D-xylose; Zinc.